Gut microbiome atlas model msp_1111: Tryptophan metabolism
Organism: [Clostridium] sp. CAG:568 (metagenomic species pangenome msp_1111)
4 reactions.
The model file names no subsystems; reactions are grouped by the subsystem or pathway that their identifiers have in BiGG, VMH, KEGG or MetaCyc, so a group may be only a fragment of its pathway.

reaction | equation | compartment | EC | gene rule | PMID
rxn00473: L-Tryotophan indole-lyase (deaminating) | H2O + L-Tryptophan → NH3 + Pyruvate + indol | cytosol | 4.1.99.1 | - | -
rxn00479: L-Tryptophan:oxygen 2-oxidoreductase(decarboxylating) | O2 + L-Tryptophan → H2O + CO2 + Indole-3-acetamide | cytosol | 1.13.12.3 | - | -
rxn01937: Indole-3-acetaldehyde:NAD+ oxidoreductase | H2O + NAD + Indoleacetaldehyde → NADH + 2 H+ + Indoleacetate | cytosol | 1.2.1.3 | - | -
rxn03354: 5-Hydroxyindoleacetaldehyde:NAD+ oxidoreductase | H2O + NAD + 5-Hydroxyindoleacetaldehyde → NADH + 2 H+ + 5-Hydroxyindoleacetate | cytosol | 1.2.1.3 | - | -